Pyrimidine catabolism in an organism or community that the file does not name
Subsystem of Aliivibrio_sp_A20_bc64_testmultiplegenomes (TheMEMOLab/SalmonMicrobialGenomeAtlas_SMGA), a genome-scale metabolic model of an organism or community that the file does not name. It holds 13 reactions and 12 genes.

1. ATP:2-deoxy-5-hydroxymethylcytidine-5-diphosphate phosphotransferase
   2-Deoxy-5-hydroxymethylcytidine-5-diphosphate + ATP ⇌ 2-Deoxy-5-hydroxymethylcytidine-5-triphosphate + ADP  (cytosol)
   Genes: Aliivibrio_sp._A20_bc64__testmultiplegenomes.RAST.CDS.111

2. Cytosine Deaminase, EC 3.5.4.1
   cytosine + H2O + H+ → Ammonium + uracil  (cytosol)
   Genes: Aliivibrio_sp._A20_bc64__testmultiplegenomes.RAST.CDS.201

3. Pyrimidine-Nucleoside Phosphorylase (Uracil), EC 2.4.2.2, 2.4.2.3
   phosphate + Uridine ⇌ alpha-D-Ribose 1-phosphate + uracil  (cytosol)
   Genes: Aliivibrio_sp._A20_bc64__testmultiplegenomes.RAST.CDS.1794

4. dCMP deaminase irreversible
   dCMP + H2O + H+ → dUMP + Ammonium  (cytosol)
   Genes: Aliivibrio_sp._A20_bc64__testmultiplegenomes.RAST.CDS.3968

5. 5-Nucleotidase (dUMP), EC 3.1.3.5, 3.1.3.89
   dUMP + H2O → Deoxyuridine + phosphate  (cytosol)
   Genes: Aliivibrio_sp._A20_bc64__testmultiplegenomes.RAST.CDS.1250 or Aliivibrio_sp._A20_bc64__testmultiplegenomes.RAST.CDS.1250 or (Aliivibrio_sp._A20_bc64__testmultiplegenomes.RAST.CDS.1815 or Aliivibrio_sp._A20_bc64__testmultiplegenomes.RAST.CDS.3752 or Aliivibrio_sp._A20_bc64__testmultiplegenomes.RAST.CDS.1909 or Aliivibrio_sp._A20_bc64__testmultiplegenomes.RAST.CDS.2642) or (Aliivibrio_sp._A20_bc64__testmultiplegenomes.RAST.CDS.669 or Aliivibrio_sp._A20_bc64__testmultiplegenomes.RAST.CDS.1250)

6. 5-Methylcytosine aminohydrolase
   5-Methylcytosine + H2O + H+ → Ammonium + Thymine  (cytosol)
   Genes: Aliivibrio_sp._A20_bc64__testmultiplegenomes.RAST.CDS.201

7. Thymidine Phosphorylase, EC 2.4.2.2, 2.4.2.4
   phosphate + Thymidine ⇌ 2-Deoxy-D-ribose 1-phosphate + Thymine  (cytosol)
   Genes: Aliivibrio_sp._A20_bc64__testmultiplegenomes.RAST.CDS.228

8. 5-Nucleotidase (UMP), EC 3.1.3.5
   H2O + UMP → phosphate + Uridine  (cytosol)
   Genes: (Aliivibrio_sp._A20_bc64__testmultiplegenomes.RAST.CDS.1250 or Aliivibrio_sp._A20_bc64__testmultiplegenomes.RAST.CDS.669) or (Aliivibrio_sp._A20_bc64__testmultiplegenomes.RAST.CDS.1815 or Aliivibrio_sp._A20_bc64__testmultiplegenomes.RAST.CDS.1909 or Aliivibrio_sp._A20_bc64__testmultiplegenomes.RAST.CDS.3752 or Aliivibrio_sp._A20_bc64__testmultiplegenomes.RAST.CDS.2642) or Aliivibrio_sp._A20_bc64__testmultiplegenomes.RAST.CDS.1250

9. 5-Nucleotidase (dCMP), EC 3.1.3.5, 3.1.3.89
   dCMP + H2O → Deoxycytidine + phosphate  (cytosol)
   Genes: Aliivibrio_sp._A20_bc64__testmultiplegenomes.RAST.CDS.1250 or (Aliivibrio_sp._A20_bc64__testmultiplegenomes.RAST.CDS.1815 or Aliivibrio_sp._A20_bc64__testmultiplegenomes.RAST.CDS.2642 or Aliivibrio_sp._A20_bc64__testmultiplegenomes.RAST.CDS.1909 or Aliivibrio_sp._A20_bc64__testmultiplegenomes.RAST.CDS.3752) or (Aliivibrio_sp._A20_bc64__testmultiplegenomes.RAST.CDS.1250 or Aliivibrio_sp._A20_bc64__testmultiplegenomes.RAST.CDS.669)

10. Deoxycytidine Deaminase, EC 3.5.4.5
   Deoxycytidine + H2O + H+ → Deoxyuridine + Ammonium  (cytosol)
   Genes: Aliivibrio_sp._A20_bc64__testmultiplegenomes.RAST.CDS.1849

11. 5-Nucleotidase (CMP), EC 3.1.3.5, 3.1.3.91
   CMP + H2O → Cytidine + phosphate  (cytosol)
   Genes: (Aliivibrio_sp._A20_bc64__testmultiplegenomes.RAST.CDS.1250 or Aliivibrio_sp._A20_bc64__testmultiplegenomes.RAST.CDS.669) or (Aliivibrio_sp._A20_bc64__testmultiplegenomes.RAST.CDS.1815 or Aliivibrio_sp._A20_bc64__testmultiplegenomes.RAST.CDS.1909 or Aliivibrio_sp._A20_bc64__testmultiplegenomes.RAST.CDS.2642 or Aliivibrio_sp._A20_bc64__testmultiplegenomes.RAST.CDS.3752) or Aliivibrio_sp._A20_bc64__testmultiplegenomes.RAST.CDS.1250

12. Cytidine Deaminase, EC 3.5.4.5
   Cytidine + H2O + H+ → Ammonium + Uridine  (cytosol)
   Genes: Aliivibrio_sp._A20_bc64__testmultiplegenomes.RAST.CDS.1849

13. 5-Nucleotidase (dTMP), EC 3.1.3.35, 3.1.3.5, 3.1.3.89
   dTMP + H2O → phosphate + Thymidine  (cytosol)
   Genes: (Aliivibrio_sp._A20_bc64__testmultiplegenomes.RAST.CDS.669 or Aliivibrio_sp._A20_bc64__testmultiplegenomes.RAST.CDS.1250) or (Aliivibrio_sp._A20_bc64__testmultiplegenomes.RAST.CDS.3752 or Aliivibrio_sp._A20_bc64__testmultiplegenomes.RAST.CDS.1909 or Aliivibrio_sp._A20_bc64__testmultiplegenomes.RAST.CDS.2642 or Aliivibrio_sp._A20_bc64__testmultiplegenomes.RAST.CDS.1815) or Aliivibrio_sp._A20_bc64__testmultiplegenomes.RAST.CDS.1250

Genes: Aliivibrio_sp._A20_bc64__testmultiplegenomes.RAST.CDS.111, Aliivibrio_sp._A20_bc64__testmultiplegenomes.RAST.CDS.201, Aliivibrio_sp._A20_bc64__testmultiplegenomes.RAST.CDS.1849, Aliivibrio_sp._A20_bc64__testmultiplegenomes.RAST.CDS.3968, Aliivibrio_sp._A20_bc64__testmultiplegenomes.RAST.CDS.1250, Aliivibrio_sp._A20_bc64__testmultiplegenomes.RAST.CDS.1815, Aliivibrio_sp._A20_bc64__testmultiplegenomes.RAST.CDS.3752, Aliivibrio_sp._A20_bc64__testmultiplegenomes.RAST.CDS.1909, Aliivibrio_sp._A20_bc64__testmultiplegenomes.RAST.CDS.2642, Aliivibrio_sp._A20_bc64__testmultiplegenomes.RAST.CDS.669, Aliivibrio_sp._A20_bc64__testmultiplegenomes.RAST.CDS.1794, Aliivibrio_sp._A20_bc64__testmultiplegenomes.RAST.CDS.228